One subsystem of 1352.14893 (emmamglass/ProbioticsAndWomensHealth), a genome-scale metabolic model of an organism or community that the file does not name: 20 reactions and 27 genes.
The model file names no subsystems; reactions are grouped by the subsystem or pathway that their identifiers have in BiGG, VMH, KEGG or MetaCyc, so a group may be only a fragment of its pathway.
Identifiers like efc:EFAU004_02817 are KEGG genes, often of other species, which seem to stand in for this genome's matching genes.

- GLCN + ATP <-> ADP + H+ + 6-Phospho-D-gluconate in the cytosol. Gluconokinase (EC 2.7.1.12), encoded by efc:EFAU004_02817.
- NADP + 6-Phospho-D-gluconate <-> NADPH + D-Ribulose5-phosphate + CO2 in the cytosol. Phosphogluconate Dehydrogenase (Decarboxylating) (EC 1.1.1.351, 1.1.1.44), encoded by efc:EFAU004_01287 or snu:SPNA45_01674 or efc:EFAU004_01504.
- ribose-5-phosphate <-> D-Ribulose5-phosphate in the cytosol. 5-phosphoribose isomerase (EC 5.3.1.6), encoded by efc:EFAU004_00089.
- D-Ribulose5-phosphate <-> D-Xylulose5-phosphate in the cytosol. Erythrose-4-Phosphate Epimerase (EC 5.1.3.1), encoded by cml:BN424_1535 or efau:EFAU085_02701.
- D-Xylulose5-phosphate + alpha-D-Ribose 5-phosphate <-> Glyceraldehyde3-phosphate + Sedoheptulose7-phosphate in the cytosol. Transketolase (EC 2.2.1.1), encoded by efc:EFAU004_01009 or apv:Apar_0129.
- Glyceraldehyde3-phosphate + Sedoheptulose7-phosphate <-> D-fructose-6-phosphate + D-Erythrose4-phosphate in the cytosol. Transaldolase (EC 2.2.1.2), encoded by cpat:CLPA_c08110.
- D-Xylulose5-phosphate + D-Erythrose4-phosphate <-> Glyceraldehyde3-phosphate + 6-O-phosphonato-beta-D-fructofuranose in the cytosol. D-Fructose 6-phosphate:D-glyceraldehyde-3-phosphate glycolaldehyde transferase (EC 2.2.1.1), encoded by efc:EFAU004_01009 or apv:Apar_0129.
- 2-Keto-3-deoxy-6-phosphogluconate <-> Pyruvate + Glyceraldehyde3-phosphate in the cytosol. 2-Dehydro-3-Deoxy-D-Gluconate-6-Phosphate D-Glyceraldehyde-3-Phosphate-Lyase (EC 4.1.2.-, 4.1.2.14), encoded by efau:EFAU085_01576 or str:Sterm_0677.
- deoxyribose-5-phosphate <-> Acetaldehyde + Glyceraldehyde3-phosphate in the cytosol. 2-Deoxy-D-Ribose-5-Phosphate Acetaldehyde-Lyase (D-Glyceraldehyde-3-Phosphate-Forming) (EC 4.1.2.4), encoded by efc:EFAU004_00078.
- Phosphate + D-Xylulose5-phosphate -> H2O + Glyceraldehyde3-phosphate + Acetylphosphate in the cytosol. D-Xylulose 5-Phosphate D-Glyceraldehyde-3-Phosphate-Lyase (Adding Phosphate; Acetyl-Phosphate-Forming) (EC 4.1.2.22, 4.1.2.9), encoded by efm:M7W_1204.
- 6-phospho-D-glucono-1-5-lactone + H2O <-> H+ + 6-Phospho-D-gluconate in the cytosol. 6-Phosphogluconolactonase (EC 3.1.1.31), encoded by efc:EFAU004_02333.
- D-Ribose + ATP <-> ribose-5-phosphate + ADP + H+ in the cytosol. Ribokinase (EC 2.7.1.15), encoded by mbj:KQ51_01759 or efc:EFAU004_00442 or pvl:AOB99_08105.
- ATP + ribose-5-phosphate <-> AMP + H+ + PRPP in the cytosol. 5-phosphoribose pyrophosphorylase (EC 2.7.6.1), encoded by efc:EFAU004_02632 or efc:EFAU004_00537.
- NADP + beta-D-Glucose <-> Gluconolactone + NADPH + H+ in the cytosol. beta-D-Glucose:NADP+ 1-oxoreductase (EC 1.1.1.119, 1.1.1.47), encoded by efm:M7W_1207.
- NAD + beta-D-Glucose <-> NADH + H+ + Gluconolactone in the cytosol. beta-D-Glucose:NAD+ 1-oxoreductase (EC 1.1.1.118, 1.1.1.47), encoded by efm:M7W_1207.
- Ribose 1-phosphate <-> alpha-D-Ribose 5-phosphate in the cytosol. Phosphoglucomutase (EC 5.4.2.2, 5.4.2.7), encoded by efc:EFAU004_02002 or stur:STURON_00823 or efc:EFAU004_00084.
- ATP + Glycerate <-> ADP + H+ + 2-Phospho-D-glycerate in the cytosol. ATP:(R)-glycerate 2-phosphotransferase (EC 2.7.1.-, 2.7.1.165, 2.7.1.31), encoded by efc:EFAU004_00629 or efc:EFAU004_02821.
- NADP + beta-D-Glucose 6-phosphate <-> NADPH + H+ + 6-phospho-D-glucono-1-5-lactone in the cytosol. 6-phosphoglucose dehydrogenase (EC 1.1.1.49), encoded by efc:EFAU004_00777.
- deoxyribose-1-phosphate <-> deoxyribose-5-phosphate in the cytosol. 2-Deoxy-D-ribose 1-phosphate 1,5-phosphomutase (EC 5.4.2.7), encoded by efc:EFAU004_00084.
- deoxyribose-5-phosphate + ADP + H+ <-> Thyminose + ATP in the cytosol. Deoxyribokinase (EC 2.7.1.15), encoded by mbj:KQ51_01759 or efc:EFAU004_00442 or pvl:AOB99_08105.

Subsystem: Pentose phosphate pathway